Tetrahydrobiopterin metabolism in Helicobacter pylori 83
Subsystem of AGORA2 Helicobacter pylori 83, a genome-scale metabolic model of Helicobacter pylori 83, version 2.01. It holds 3 reactions and 3 genes.
Reactions are grouped by the subsystem they have in other AGORA2 strains.

1. 6, 7-Dihydropteridine Reductase (DHPR), EC 1.5.1.34
   6,7-dihydrobiopterin + proton + Nicotinamide adenine dinucleotide - reduced → Nicotinamide adenine dinucleotide + 5,6,7,8-tetrahydrobiopterin  (cytoplasm)
   Genes: HMPREF0462_RS03400 or HMPREF0462_RS04885
   MetaNetX MNXR97436

2. GTP Cyclohydrolase I (GTPCI), EC 3.5.4.16
   GTP + Water → 7,8-dihydroneopterin 3-triphosphate(4-) + Formate + proton  (cytoplasm)
   Genes: 585538.3.1004_1.peg
   Rhea 17476; KEGG R00424; MetaNetX MNXR100453

3. NADPH:6, 7-Dihydropteridine Oxidoreductase Ec:1.5.1.34 (r0398)
   6,7-dihydrobiopterin + proton + Nicotinamide adenine dinucleotide phosphate - reduced → Nicotinamide adenine dinucleotide phosphate + 5,6,7,8-tetrahydrobiopterin  (cytoplasm)
   Genes: HMPREF0462_RS03400 or HMPREF0462_RS04885
   MetaNetX MNXR105334

Genes: HMPREF0462_RS03400, HMPREF0462_RS04885, 585538.3.1004_1.peg